output_orthofinder_from_IAI1 (PaulineGHG/aucomana): thiazole component of thiamine diphosphate biosynthesis II
Organism: an organism or community that the file does not name
3 reactions and 3 genes.

1. 1-deoxyxylulose-5-phosphate synthase, thiamine-requiring, FAD-requiring (DXS-RXN)
   H+ + pyruvate + D-glyceraldehyde 3-phosphate => 1-deoxy-D-xylulose 5-phosphate + CO2  (cytosol)
   Genes: c0531

2. thiamin biosynthesis ThiGH complex subunit (THIAZOLSYN2-RXN)
   1-deoxy-D-xylulose 5-phosphate + 2-iminoacetate + a thiocarboxylated-[ThiS sulfur-carrier protein] => 2-[(2R,5Z)-2-carboxy-4-methylthiazol-5(2H)-ylidene]ethyl phosphate + 2 H2O + a [ThiS sulfur-carrier protein]  (cytosol)
   Genes: c4947

3. cysteine desulfurase (tRNA sulfurtransferase), PLP-dependent (RXN0-308)
   L-cysteine + an [L-cysteine desulfurase]-L-cysteine => L-alanine + an [L-cysteine desulfurase]-S-sulfanyl-L-cysteine  (cytosol)
   Genes: c3056